One subsystem of output (mishakula-group/BioEMMA_article), a genome-scale metabolic model of an organism or community that the file does not name: 28 reactions and 12 genes.

1. 2,5-dioxopentanoate:NADP+ 5-oxidoreductase, EC 1.2.1.3, 1.1.1.70
   H2O + NADP + 2,5-Dioxopentanoate <=> 2 H+ + 2-Oxoglutarate + NADPH  (cytosol)
   Genes: GJPNBCKF_00242 or GJPNBCKF_00715 or GJPNBCKF_01519 or GJPNBCKF_02933 or GJPNBCKF_03039 or GJPNBCKF_03333 or GJPNBCKF_03409 or GJPNBCKF_03979 or GJPNBCKF_04011 or GJPNBCKF_04182

2. Acetaldehyde:NAD+ oxidoreductase, EC 1.2.1.5
   H2O + NAD + Acetaldehyde => 2 H+ + NADH + Acetate  (cytosol)
   Genes: GJPNBCKF_00715 or GJPNBCKF_01519 or GJPNBCKF_02933 or GJPNBCKF_03039 or GJPNBCKF_03333 or GJPNBCKF_03409 or GJPNBCKF_03979 or GJPNBCKF_04011 or GJPNBCKF_04182

3. 3-aminopropanal:NAD+ oxidoreductase, EC 1.2.1.5
   2 H+ + NADH + beta-Alanine <=> H2O + NAD + 3-Aminopropanal  (cytosol)
   Genes: GJPNBCKF_00715 or GJPNBCKF_01519 or GJPNBCKF_02933 or GJPNBCKF_03039 or GJPNBCKF_03333 or GJPNBCKF_03409 or GJPNBCKF_03979 or GJPNBCKF_04011 or GJPNBCKF_04182

4. Putrescine:oxygen oxidoreductase (deaminating), EC 1.4.3.22
   H2O + O2 + Putrescine => H2O2 + NH3 + 4-Aminobutanal  (cytosol)
   Genes: GJPNBCKF_03978

5. 4-Aminobutyraldehyde:NAD+ oxidoreductase, EC 1.2.1.3, 1.1.1.70
   H2O + NADP + 4-Aminobutanal => 2 H+ + NADPH + GABA  (cytosol)
   Genes: GJPNBCKF_00715 or GJPNBCKF_01519 or GJPNBCKF_02933 or GJPNBCKF_03039 or GJPNBCKF_03333 or GJPNBCKF_03409 or GJPNBCKF_03979 or GJPNBCKF_04011 or GJPNBCKF_04182

6. 4-aminobutanal:NAD+ 1-oxidoreductase, EC 1.2.1.19, 1.5.1.35
   H2O + NAD + 4-Aminobutanal => 2 H+ + NADH + GABA  (cytosol)
   Genes: GJPNBCKF_00715 or GJPNBCKF_01519 or GJPNBCKF_02933 or GJPNBCKF_03039 or GJPNBCKF_03333 or GJPNBCKF_03409 or GJPNBCKF_03979 or GJPNBCKF_04011 or GJPNBCKF_04182

7. D-Glyceraldehyde:NAD+ oxidoreductase, EC 1.2.1.3, 1.1.1.70
   H2O + NAD + D-Glyceraldehyde => 2 H+ + NADH + Glycerate  (cytosol)
   Genes: GJPNBCKF_00715 or GJPNBCKF_01519 or GJPNBCKF_02933 or GJPNBCKF_03039 or GJPNBCKF_03333 or GJPNBCKF_03409 or GJPNBCKF_03979 or GJPNBCKF_04011 or GJPNBCKF_04182

8. 1H-Imidazole-4-ethanamine:oxygen oxidoreductase (deaminating) (copper-containing), EC 1.4.3.22
   H2O + O2 + Histamine => H2O2 + NH3 + Imidazole acetaldehyde  (cytosol)
   Genes: GJPNBCKF_03978

9. Imidazole acetaldehyde:NAD+ oxidoreductase, EC 1.2.1.3, 1.1.1.70
   H2O + NAD + Imidazole acetaldehyde <=> 2 H+ + NADH + 4-Imidazoleacetate  (cytosol)
   Genes: GJPNBCKF_00715 or GJPNBCKF_01519 or GJPNBCKF_02933 or GJPNBCKF_03039 or GJPNBCKF_03333 or GJPNBCKF_03409 or GJPNBCKF_03979 or GJPNBCKF_04011 or GJPNBCKF_04182

10. Tryptamine:oxygen oxidoreductase(deaminating)(flavin-containing), EC 1.4.3.21, 1.4.3.4, 1.4.3.9
   H2O + O2 + Tryptamine => H2O2 + NH3 + Indoleacetaldehyde  (cytosol)
   Genes: GJPNBCKF_03318 or GJPNBCKF_03978

11. Indole-3-acetaldehyde:NAD+ oxidoreductase, EC 1.2.1.3, 1.1.1.70
   H2O + NAD + Indoleacetaldehyde <=> 2 H+ + NADH + Indoleacetate  (cytosol)
   Genes: GJPNBCKF_00715 or GJPNBCKF_01519 or GJPNBCKF_02933 or GJPNBCKF_03039 or GJPNBCKF_03333 or GJPNBCKF_03409 or GJPNBCKF_03979 or GJPNBCKF_04011 or GJPNBCKF_04182

12. 2-Propyn-1-al:NAD+ oxidoreductase, EC 1.2.1.3, 1.1.1.70
   H2O + NAD + 2-Propyn-1-al <=> 2 H+ + NADH + Propynoate  (cytosol)
   Genes: GJPNBCKF_00715 or GJPNBCKF_01519 or GJPNBCKF_02933 or GJPNBCKF_03039 or GJPNBCKF_03333 or GJPNBCKF_03409 or GJPNBCKF_03979 or GJPNBCKF_04011 or GJPNBCKF_04182

13. D-Glucuronolactone:NAD+ oxidoreductase, EC 1.2.1.3, 1.1.1.70
   2 H2O + NAD + Glucurone => 3 H+ + NADH + D-Glucarate  (cytosol)
   Genes: GJPNBCKF_00715 or GJPNBCKF_01519 or GJPNBCKF_02933 or GJPNBCKF_03039 or GJPNBCKF_03333 or GJPNBCKF_03409 or GJPNBCKF_03979 or GJPNBCKF_04011 or GJPNBCKF_04182

14. primary-amine oxidase, EC 1.4.3.21
   H2O + O2 + 1,3-Propanediamine => H2O2 + NH3 + 3-Aminopropanal  (cytosol)
   Genes: GJPNBCKF_03978

15. 4-Trimethylammoniobutanal:NAD+ 1-oxidoreductase, EC 1.2.1.3, 1.1.1.70
   H2O + NAD + 4-Trimethylammoniobutanal <=> 2 H+ + NADH + gamma-butyrobetaine  (cytosol)
   Genes: GJPNBCKF_00715 or GJPNBCKF_01519 or GJPNBCKF_02933 or GJPNBCKF_03039 or GJPNBCKF_03333 or GJPNBCKF_03409 or GJPNBCKF_03979 or GJPNBCKF_04011 or GJPNBCKF_04182

16. 3,4-Dihydroxyphenylacetaldehyde:NAD+ oxidoreductase, EC 1.2.1.5
   H2O + NAD + Protocatechuatealdehyde <=> 2 H+ + NADH + Homoprotocatechuate  (cytosol)
   Genes: GJPNBCKF_00715 or GJPNBCKF_01519 or GJPNBCKF_02933 or GJPNBCKF_03039 or GJPNBCKF_03333 or GJPNBCKF_03409 or GJPNBCKF_03979 or GJPNBCKF_04011 or GJPNBCKF_04182

17. (S)-Methylmalonate semialdehyde:NAD+ oxidoreductase, EC 1.2.1.3, 1.1.1.70
   H2O + NAD + 3-Oxo-2-methylpropanoate <=> 2 H+ + NADH + Methylmalonate  (cytosol)
   Genes: GJPNBCKF_00715 or GJPNBCKF_01519 or GJPNBCKF_02933 or GJPNBCKF_03039 or GJPNBCKF_03333 or GJPNBCKF_03409 or GJPNBCKF_03979 or GJPNBCKF_04011 or GJPNBCKF_04182

18. 3alpha,7alpha-Dihydroxy-5beta-cholestan-26-al:NAD+ oxidoreductase, EC 1.2.1.3, 1.1.1.70
   H2O + NAD + 3alpha,7alpha-Dihydroxy-5beta-cholestan-26-al <=> 2 H+ + NADH + 3alpha,7alpha-Dihydroxy-5beta-cholestanate  (cytosol)
   Genes: GJPNBCKF_00715 or GJPNBCKF_01519 or GJPNBCKF_02933 or GJPNBCKF_03039 or GJPNBCKF_03333 or GJPNBCKF_03409 or GJPNBCKF_03979 or GJPNBCKF_04011 or GJPNBCKF_04182

19. 3,4-Dihydroxymandelaldehyde:NAD+ oxidoreductase, EC 1.2.1.5
   H2O + NAD + 3,4-Dihydroxymandelaldehyde <=> 2 H+ + NADH + Dihydroxymandelic acid  (cytosol)
   Genes: GJPNBCKF_00715 or GJPNBCKF_01519 or GJPNBCKF_02933 or GJPNBCKF_03039 or GJPNBCKF_03333 or GJPNBCKF_03409 or GJPNBCKF_03979 or GJPNBCKF_04011 or GJPNBCKF_04182

20. 3-Methoxy-4-hydroxyphenylglycolaldehyde:NAD+ oxidoreductase, EC 1.2.1.5
   H2O + NAD + 3-Methoxy-4-hydroxyphenylglycolaldehyde <=> 2 H+ + NADH + Vanillylmandelic acid  (cytosol)
   Genes: GJPNBCKF_00715 or GJPNBCKF_01519 or GJPNBCKF_02933 or GJPNBCKF_03039 or GJPNBCKF_03333 or GJPNBCKF_03409 or GJPNBCKF_03979 or GJPNBCKF_04011 or GJPNBCKF_04182

21. 5-Hydroxyindoleacetaldehyde:NAD+ oxidoreductase, EC 1.2.1.3, 1.1.1.70
   H2O + NAD + 5-Hydroxyindoleacetaldehyde <=> 2 H+ + NADH + 5-Hydroxyindoleacetate  (cytosol)
   Genes: GJPNBCKF_00715 or GJPNBCKF_01519 or GJPNBCKF_02933 or GJPNBCKF_03039 or GJPNBCKF_03333 or GJPNBCKF_03409 or GJPNBCKF_03979 or GJPNBCKF_04011 or GJPNBCKF_04182

22. N4-Acetylaminobutanal:NAD+ oxidoreductase, EC 1.2.1.3, 1.1.1.70
   H2O + NAD + N4-Acetylaminobutanal <=> 2 H+ + NADH + 4-Acetamidobutanoate  (cytosol)
   Genes: GJPNBCKF_00715 or GJPNBCKF_01519 or GJPNBCKF_02933 or GJPNBCKF_03039 or GJPNBCKF_03333 or GJPNBCKF_03409 or GJPNBCKF_03979 or GJPNBCKF_04011 or GJPNBCKF_04182

23. Chloroacetaldehyde:NAD+ oxidoreductase, EC 1.2.1.3, 1.1.1.70
   H2O + NAD + 2-Chloroethanal <=> 2 H+ + NADH + Chloroacetic acid  (cytosol)
   Genes: GJPNBCKF_00715 or GJPNBCKF_01519 or GJPNBCKF_02933 or GJPNBCKF_03039 or GJPNBCKF_03333 or GJPNBCKF_03409 or GJPNBCKF_03979 or GJPNBCKF_04011 or GJPNBCKF_04182

24. rxn03639, EC 1.4.3.21
   H2O + O2 + N-Methylputrescine => H2O2 + NH3 + 4-Methylaminobutanal  (cytosol)
   Genes: GJPNBCKF_03978

25. Aldehyde:NAD+ oxidoreductase, EC 1.2.1.3, 1.1.1.70
   H2O + NAD + Perillaldehyde <=> 2 H+ + NADH + Perillic acid  (cytosol)
   Genes: GJPNBCKF_00715 or GJPNBCKF_01519 or GJPNBCKF_02933 or GJPNBCKF_03039 or GJPNBCKF_03333 or GJPNBCKF_03409 or GJPNBCKF_03979 or GJPNBCKF_04011 or GJPNBCKF_04182

26. 1-octanal dehydrogenase (NAD+), EC 1.2.1.3, 1.1.1.70
   H2O + NAD + octanal <=> 2 H+ + NADH + octanoate  (cytosol)
   Genes: GJPNBCKF_00715 or GJPNBCKF_01519 or GJPNBCKF_02933 or GJPNBCKF_03039 or GJPNBCKF_03333 or GJPNBCKF_03409 or GJPNBCKF_03979 or GJPNBCKF_04011 or GJPNBCKF_04182

27. fatty aldehyde dehydrogenase, EC 1.2.1.3, 1.1.1.70
   H2O + NAD + 1-Octanal <=> 2 H+ + NADH + octanoate  (cytosol)
   Genes: GJPNBCKF_00715 or GJPNBCKF_01519 or GJPNBCKF_02933 or GJPNBCKF_03039 or GJPNBCKF_03333 or GJPNBCKF_03409 or GJPNBCKF_03979 or GJPNBCKF_04011 or GJPNBCKF_04182

28. 3-Butyn-1-al:NAD+ oxidoreductase, EC 1.2.1.3, 1.1.1.70
   H2O + NAD + 3-Butyn-1-al <=> 2 H+ + NADH + 3-Butynoate  (cytosol)
   Genes: GJPNBCKF_00715 or GJPNBCKF_01519 or GJPNBCKF_02933 or GJPNBCKF_03039 or GJPNBCKF_03333 or GJPNBCKF_03409 or GJPNBCKF_03979 or GJPNBCKF_04011 or GJPNBCKF_04182

Subsystem: histamine degradation